One subsystem of bin_126 (David-Lee86/min-com-choc), a genome-scale metabolic model of an organism or community that the file does not name: 3 reactions and 5 genes.

reaction | equation | compartment | EC | gene rule | PMID
RXN-19300 | β-nicotinate D-ribonucleotide + 5-methoxybenzimidazole -> 5-methoxybenzimidazole ribotide phosphate + nicotinate + H+ | cytosol | - | bin_126_contig5_79620_80669_+ | -
RXN-19304 | adenosylcobinamide-GDP + 5-methoxybenzimidazole ribotide phosphate -> Coα-[α-(5-methoxybenzimidazolyl)]-Coβ-adenosylcobamide 5'-phosphate + GMP + H+ | cytosol | - | (bin_126_contig5_80666_80917_+) or (bin_126_contig5_80965_81705_+) | -
RXN-19323 | Coα-[α-(5-methoxybenzimidazolyl)]-Coβ-adenosylcobamide 5'-phosphate + H2O -> Coα-[α-(5-methoxybenzimidazolyl)]-Coβ-adenosylcobamide + phosphate | cytosol | - | (bin_126_contig5_86401_87015_-) or (bin_126_contig2_27034_27729_-) | -

Genes: bin_126_contig5_80666_80917_+, bin_126_contig5_80965_81705_+, bin_126_contig5_79620_80669_+, bin_126_contig5_86401_87015_-, bin_126_contig2_27034_27729_-

Subsystem: 5-methoxybenzimidazolyl adenosylcobamide biosynthesis from adenosylcobinamide-GDP